A KEGG organism pathway
Organism: Brevundimonas sp. SGAir0440 (Prokaryotes > Bacteria > Alphaproteobacteria > Brevundimonas)
Projected from a reference pathway through KEGG orthologs, so not all of it need apply to this organism.

Reactions:
  Succinate semialdehyde => Succinate. Succinate semialdehyde + NAD+ + H2O <=> Succinate + NADH + H+ (R00713, EC 1.2.1.16). Catalysed by succinate-semialdehyde dehydrogenase / glutarate-semialdehyde dehydrogenase: E7T10_00575, E7T10_02570.
  Succinate semialdehyde => Succinate. Succinate semialdehyde + NADP+ + H2O <=> Succinate + NADPH + H+ (R00714, EC 1.2.1.16, 1.2.1.79). Catalysed by succinate-semialdehyde dehydrogenase / glutarate-semialdehyde dehydrogenase: E7T10_00575, E7T10_02570.
  L-Glutamate <=> Ammonia + 2-Oxoglutarate. L-Glutamate + NAD+ + H2O <=> 2-Oxoglutarate + Ammonia + NADH + H+ (R00243, EC 1.4.1.2). Catalysed by glutamate dehydrogenase: E7T10_01820.
  L-Glutamate <=> Ammonia + 2-Oxoglutarate. L-Glutamate + NADP+ + H2O <=> 2-Oxoglutarate + Ammonia + NADPH + H+ (R00248, EC 1.4.1.13). Catalysed by glutamate synthase (NADPH) large chain: gltB (E7T10_14705); glutamate synthase (NADPH) small chain: E7T10_14700.
  L-Glutamine + 2-Oxoglutarate => L-Glutamate. 2 L-Glutamate + NADP+ <=> L-Glutamine + 2-Oxoglutarate + NADPH + H+ (R00114, EC 1.4.1.13). Catalysed by glutamate synthase (NADPH) large chain: gltB; glutamate synthase (NADPH) small chain: E7T10_14700.
  L-Glutamate => L-Glutamine. ATP + L-Glutamate + Ammonia <=> ADP + Orthophosphate + L-Glutamine (R00253, EC 6.3.1.2). Catalysed by glutamine synthetase: glnA (E7T10_09705).
  L-Glutamine => Ammonia + L-Glutamate. L-Glutamine + H2O <=> L-Glutamate + Ammonia (R00256, EC 3.5.1.2, 6.3.5.5). Catalysed by carbamoyl-phosphate synthase large subunit: carB (E7T10_13935); carbamoyl-phosphate synthase small subunit: E7T10_14660; phosphoribosylformylglycinamidine synthase subunit PurQ / glutaminase: purQ (E7T10_13810).
  L-Glutamine => Carbamoyl phosphate. 2 ATP + L-Glutamine + HCO3- + H2O <=> 2 ADP + Orthophosphate + L-Glutamate + Carbamoyl phosphate (R00575, EC 6.3.5.5). Catalysed by carbamoyl-phosphate synthase large subunit: carB; carbamoyl-phosphate synthase small subunit: E7T10_14660.
  L-Glutamine => D-Glucosamine 6-phosphate. L-Glutamine + D-Fructose 6-phosphate <=> L-Glutamate + D-Glucosamine 6-phosphate (R00768, EC 2.6.1.16). Catalysed by glutamine---fructose-6-phosphate transaminase (isomerizing): glmS (E7T10_02215).
  L-Glutamine => 5-Phosphoribosylamine. 5-Phosphoribosylamine + Diphosphate + L-Glutamate <=> L-Glutamine + 5-Phospho-alpha-D-ribose 1-diphosphate + H2O (R01072, EC 2.4.2.14). Catalysed by amidophosphoribosyltransferase: E7T10_11550.
  (S)-1-Pyrroline-5-carboxylate <=> L-Glutamate. (S)-1-Pyrroline-5-carboxylate + NAD+ + 2 H2O <=> L-Glutamate + NADH + H+ (R00707, EC 1.2.1.88). Catalysed by RHH-type transcriptional regulator, proline utilization regulon repressor / proline dehydrogenase / delta 1-pyrroline-5-carboxylate dehydrogenase: putA (E7T10_02255).
  (S)-1-Pyrroline-5-carboxylate <=> L-Glutamate. (S)-1-Pyrroline-5-carboxylate + NADP+ + 2 H2O <=> L-Glutamate + NADPH + H+ (R00708, EC 1.2.1.88). Catalysed by RHH-type transcriptional regulator, proline utilization regulon repressor / proline dehydrogenase / delta 1-pyrroline-5-carboxylate dehydrogenase: putA.
  L-Aspartate <=> Oxaloacetate. L-Aspartate + 2-Oxoglutarate <=> Oxaloacetate + L-Glutamate (R00355, EC 2.6.1.1). Catalysed by aspartate aminotransferase: E7T10_10385.
  L-Aspartate => Oxaloacetate. L-Aspartate + H2O + Oxygen <=> Oxaloacetate + Ammonia + Hydrogen peroxide (R00357, EC 1.4.3.16). Catalysed by L-aspartate oxidase: E7T10_14035.
  L-Asparagine => L-Aspartate. L-Asparagine + H2O <=> L-Aspartate + Ammonia (R00485, EC 3.5.1.1). Catalysed by L-asparaginase / beta-aspartyl-peptidase: E7T10_02490, E7T10_04095.
  L-Aspartate <=> D-Aspartate (R00491, EC 5.1.1.13). Catalysed by aspartate racemase: E7T10_15040.
  L-Aspartate <=> L-Asparagine. ATP + L-Aspartate + L-Glutamine + H2O <=> AMP + Diphosphate + L-Asparagine + L-Glutamate (R00578, EC 6.3.5.4). Catalysed by asparagine synthase (glutamine-hydrolysing): E7T10_11970.
  L-Aspartate => N6-(1,2-Dicarboxyethyl)-AMP. GTP + IMP + L-Aspartate <=> GDP + Orthophosphate + N6-(1,2-Dicarboxyethyl)-AMP (R01135, EC 6.3.4.4). Catalysed by adenylosuccinate synthase: E7T10_05730.
  N6-(1,2-Dicarboxyethyl)-AMP => Fumarate. N6-(1,2-Dicarboxyethyl)-AMP <=> Fumarate + AMP (R01083, EC 4.3.2.2). Catalysed by adenylosuccinate lyase: E7T10_13760.
  L-Aspartate => N-Carbamoyl-L-aspartate. Carbamoyl phosphate + L-Aspartate <=> Orthophosphate + N-Carbamoyl-L-aspartate (R01397, EC 2.1.3.2). Catalysed by aspartate carbamoyltransferase catalytic subunit: E7T10_11020.
  L-Aspartate => N-(L-Arginino)succinate. ATP + L-Citrulline + L-Aspartate <=> AMP + Diphosphate + N-(L-Arginino)succinate (R01954, EC 6.3.4.5). Catalysed by argininosuccinate synthase: E7T10_01115.
  N-(L-Arginino)succinate => Fumarate. N-(L-Arginino)succinate <=> Fumarate + L-Arginine (R01086, EC 4.3.2.1). Catalysed by argininosuccinate lyase: argH (E7T10_02750).

The pathway described above: Alanine, aspartate and glutamate metabolism - Brevundimonas sp. SGAir0440
KEGG pathway brev00250
Class: Metabolism > Amino acid metabolism
